One subsystem of Lactobacillus plantarum strain ATCC 8014 (Tjmoutinho/Lactobacillus), a genome-scale metabolic model of Lactiplantibacillus plantarum: 8 reactions and 6 genes.
The model file names no subsystems; reactions are grouped by the subsystem or pathway that their identifiers have in BiGG, VMH, KEGG or MetaCyc, so a group may be only a fragment of its pathway.

1. D-ribulose 5-phosphate formate-lyase (L-3,4-dihydroxybutan-2-one 4-phosphate-forming), EC 4.1.99.12
   D-Ribulose5-phosphate -> Formate + H+ + 3-4-dihydroxy-2-butanone4-phosphate  (cytosol)
   Genes: 1590_._619_._peg_._1270 and 1590_._619_._peg_._1270

2. 5-amino-6-(D-ribitylamino)uracil butanedionetransferase, EC 2.5.1.78
   4--1-D-Ribitylamino-5-aminouracil + 3-4-dihydroxy-2-butanone4-phosphate <-> 2 H2O + Phosphate + H+ + 6-7-Dimethyl-8--1-D-ribityllumazine  (cytosol)
   Genes: 1590_._619_._peg_._1271

3. 6,7-Dimethyl-8-(1-D-ribityl)lumazine:6,7-dimethyl-8-(1-D-ribityl)lumazine 2,3-butanediyltransferase, EC 2.5.1.9
   H+ + 2 6-7-Dimethyl-8--1-D-ribityllumazine -> Riboflavin + 4--1-D-Ribitylamino-5-aminouracil  (cytosol)
   Genes: 1590_._619_._peg_._1269

4. ATP:riboflavin 5'-phosphotransferase, EC 2.7.1.26
   ATP + Riboflavin <-> ADP + FMN + H+  (cytosol)
   Genes: (1590_._619_._peg_._1786 or 1590_._619_._peg_._750) and (1590_._619_._peg_._1786 or 1590_._619_._peg_._750)

5. ATP:FMN adenylyltransferase, EC 2.7.7.2
   ATP + FMN -> PPi + FAD  (cytosol)
   Genes: (1590_._619_._peg_._1786 or 1590_._619_._peg_._750) and (1590_._619_._peg_._1786 or 1590_._619_._peg_._750)

6. GTP 7,8-8,9-dihydrolase (diphosphate-forming), EC 3.5.4.25
   3 H2O + GTP -> PPi + Formate + 3 H+ + 2,5-Diamino-6-(5'-phosphoribosylamino)-4-pyrimidineone  (cytosol)
   Genes: 1590_._619_._peg_._1270

7. 2,5-Diamino-6-hydroxy-4-(5-phosphoribosylamino)-pyrimidine 2-aminohydrolase, EC 3.5.4.26
   H2O + H+ + 2,5-Diamino-6-(5'-phosphoribosylamino)-4-pyrimidineone -> NH3 + 5-Amino-6--5-phosphoribosylaminouracil  (cytosol)
   Genes: 1590_._619_._peg_._1268 and 1590_._619_._peg_._1268

8. 5-amino-6-(5-phosphoribitylamino)uracil:NADP+ 1'-oxidoreductase, EC 1.1.1.193
   NADP + 5-Amino-6--5-phosphoribitylaminouracil <-> NADPH + H+ + 5-Amino-6--5-phosphoribosylaminouracil  (cytosol)
   Genes: 1590_._619_._peg_._1268 or 1590_._619_._peg_._1268

Subsystem: Riboflavin metabolism